spermine and spermidine degradation I in Ectocarpus
Subsystem of phaeogem Ectocarpus sp3 FEMALE, a genome-scale metabolic model of Ectocarpus. It holds 5 reactions and 3 genes.

- spermine + dioxygen + H2O → spermidine + 3-aminopropanal + hydrogen peroxide in the cytosol. poylamine oxidase, encoded by (Ecto_sp3_F_contig13087_2363_1) or (Ecto_sp3_F_contig211_6325_1).
- acetyl-CoA + spermidine → N1-acetylspermidine + H+ + CoA in the cytosol. Spermidine acetyltransferase, encoded by Ecto_sp3_F_contig3652_10178_1.
- N1-acetylspermidine + dioxygen + H2O → putrescine + 3-acetamidopropanal + hydrogen peroxide in the cytosol. N1-acetylspermidine:oxygen oxidoreductase (3-acetamidopropanal-forming), encoded by (Ecto_sp3_F_contig211_6325_1) or (Ecto_sp3_F_contig13087_2363_1).
- acetyl-CoA + spermine → N1-acetylspermine + CoA + H+ in the cytosol. diamine transaminase, encoded by Ecto_sp3_F_contig3652_10178_1.
- N1-acetylspermine + dioxygen + H2O → spermidine + 3-acetamidopropanal + hydrogen peroxide in the cytosol. N1-Acetylspermidine:oxygen oxidoreductase (deaminating), encoded by (Ecto_sp3_F_contig211_6325_1) or (Ecto_sp3_F_contig13087_2363_1).